One subsystem of Path2Models BMID000000141907, a genome-scale metabolic model of Caldilinea aerophila (strain DSM 14535 / JCM 11387 / NBRC 104270 / STL-6-O1): 12 reactions and 25 genes.
The model assigns no subsystems; reactions are grouped by the KEGG pathway of their KEGG reaction, so a group may be only a fragment of its pathway. Arrows are two-way because the pipeline did not curate directions.

1. (S)-3-Hydroxybutanoyl-CoA hydro-lyase, EC 4.2.1.-, 4.2.1.116, 4.2.1.17, 4.2.1.55
   H2O + crotonoyl-CoA(4-) ⇌ (S)-3-hydroxybutanoyl-CoA(4-)  (intracellular)
   Genes: CLDAP_07100

2. (S)-3-Hydroxybutanoyl-CoA:NAD+ oxidoreductase, EC 1.1.1.157, 1.1.1.211, 1.1.1.35
   H(+) + NADH(2-) + acetoacetyl-CoA(4-) ⇌ (S)-3-hydroxybutanoyl-CoA(4-) + NAD(+)  (intracellular)
   Genes: CLDAP_10720

3. (S)-3-Hydroxybutanoyl-CoA:NADP+ oxidoreductase, EC 1.1.1.157, 1.1.1.35
   H(+) + acetoacetyl-CoA(4-) + NADPH ⇌ (S)-3-hydroxybutanoyl-CoA(4-) + NADP(+)  (intracellular)
   Genes: CLDAP_10720

4. butanal:NAD+ oxidoreductase (CoA-acylating), EC 1.2.1.10, 1.2.1.57
   H(+) + NADH(2-) + butanoyl-CoA ⇌ butanal + CoA + NAD(+)  (intracellular)
   Genes: CLDAP_40970

5. acetyl-CoA:acetoacetyl-CoA C-acetyltransferase (thioester-hydrolysing, carboxymethyl-forming), EC 2.3.3.10, 4.1.3.5
   H(+) + CoA + (3S)-3-hydroxy-3-methylglutaryl-CoA(5-) ⇌ acetoacetyl-CoA(4-) + H2O + acetyl-CoA(4-)  (intracellular)
   Genes: CLDAP_37790

6. Acetyl-CoA:acetyl-CoA C-acetyltransferase, EC 2.3.1.16, 2.3.1.9
   CoA + acetoacetyl-CoA(4-) ⇌ 2 acetyl-CoA(4-)  (intracellular)
   Genes: CLDAP_24690 or CLDAP_27990 or CLDAP_39530

7. Acetyl-CoA:formate C-acetyltransferase, EC 1.97.1.4, 2.3.1.54
   CoA + pyruvate ⇌ acetyl-CoA(4-) + formate  (intracellular)
   Genes: CLDAP_01830 or CLDAP_15960 or CLDAP_19210 or CLDAP_29450 or CLDAP_29460 or CLDAP_29470 or CLDAP_34860 or CLDAP_39200

8. pyruvate:ferredoxin 2-oxidoreductase (CoA-acetylating), EC 1.2.7.-, 1.2.7.1
   H(+) + CO(2) + reduced ferredoxin + acetyl-CoA(4-) ⇌ CoA + oxidized ferredoxin + pyruvate  (intracellular)
   Genes: CLDAP_01830 or CLDAP_15960 or CLDAP_19210 or CLDAP_29450 or CLDAP_29460 or CLDAP_29470 or CLDAP_34860 or CLDAP_39200 or CLDAP_36890

9. pyruvate:pyruvate acetaldehydetransferase (decarboxylating), EC 2.2.1.6, 4.1.3.18
   H(+) + 2 pyruvate ⇌ CO(2) + 2-acetyllactate  (intracellular)
   Genes: CLDAP_34090 or CLDAP_34100 or CLDAP_37030

10. 4-aminobutyrate transaminase (pyruvate dependent), EC 2.6.1.-, 2.6.1.96
   4-oxobutanoate + L-alanine zwitterion ⇌ 4-aminobutanoate + pyruvate  (intracellular)
   Genes: CLDAP_00250 or CLDAP_05420 or CLDAP_19050

11. 4-aminobutanoate:2-oxoglutarate aminotransferase, EC 2.6.1.19
   4-oxobutanoate + L-glutamate ⇌ 4-aminobutanoate + 2-oxoglutarate  (intracellular)
   Genes: CLDAP_00250 or CLDAP_05420 or CLDAP_19050

12. Succinate:ubiquinone oxidoreductase, EC 1.3.5.1
   succinate(2-) + Ubiquinone ⇌ Ubiquinol + fumarate(2-)  (intracellular)
   Genes: CLDAP_30830 or CLDAP_30840 or CLDAP_30850

Subsystem: Butanoate metabolism